# Cardiolipin Biosynthesis CL(12:0/a-13:0/15:0/19:0) (SMP0618505)

Organism: Rattus norvegicus
Category: Metabolite Pathway / Metabolic
Propagated by homology from SMP0191686

## Summary
Cardiolipin (CL) is an important component of the inner mitochondrial membrane where it constitutes about 20% of the total lipid composition. It is essential for the optimal function of numerous enzymes that are involved in mitochondrial energy metabolism (Wikipedia). Cardiolipin biosynthesis occurs mainly in the mitochondria, but there also exists an alternative synthesis route for CDP-diacylglycerol that takes place in the endoplasmic reticulum. This second route may supplement this pathway. All membrane-localized enzymes are coloured dark green in the image. First, dihydroxyacetone phosphate (or glycerone phosphate) from glycolysis is used by the cytosolic enzyme glycerol-3-phosphate dehydrogenase [NAD(+)] to synthesize sn-glycerol 3-phosphate. Second, the mitochondrial outer membrane enzyme glycerol-3-phosphate acyltransferase esterifies an acyl-group to the sn-1 position of sn-glycerol 3-phosphate to form 1-acyl-sn-glycerol 3-phosphate (lysophosphatidic acid or LPA). Third, the enzyme 1-acyl-sn-glycerol-3-phosphate acyltransferase converts LPA into phosphatidic acid (PA or 1,2-diacyl-sn-glycerol 3-phosphate) by esterifying an acyl-group to the sn-2 position of the glycerol backbone. PA is then transferred to the inner mitochondrial membrane to continue cardiolipin synthesis. Fourth, magnesium-dependent phosphatidate cytidylyltransferase catalyzes the conversion of PA into CDP-diacylglycerol. Fifth, CDP-diacylglycerol--glycerol-3-phosphate 3-phosphatidyltransferase synthesizes phosphatidylglycerophosphate (PGP). Sixth, phosphatidylglycerophosphatase and protein-tyrosine phosphatase dephosphorylates PGP to form phosphatidylglycerol (PG). Last, cardiolipin synthase catalyzes the synthesis of cardiolipin by transferring a phosphatidyl group from a second CDP-diacylglycerol to PG. It requires a divalent metal cation cofactor.

## References
PMID 15057822, PMID 22673903, PMID 15489334, PMID 15632090